Pathway: Biosynthesis of amino acids - Methylobacterium sp. NI91
KEGG pathway meni01230
Organism: Methylobacterium sp. NI91 (Prokaryotes > Bacteria > Alphaproteobacteria > Methylobacterium)
Projected from a reference pathway through KEGG orthologs, so not all of it need apply to this organism.
Class: Pathway map

This map presents a modular architecture of the biosynthesis pathways of twenty amino acids, which may be viewed as consisting of the core part and its extensions. The core part is the KEGG module for conversion of three-carbon compounds from glyceraldehyde-3P to pyruvate, together with the pathways around serine and glycine. This KEGG module is the most conserved one in the KEGG MODULE database and is found in almost all the completely sequenced genomes. The extensions are the pathways containing the reaction modules RM001, RM033, RM032, and RM002 for biosynthesis of branched-chain amino acids (left) and basic amino acids (bottom), and the pathways for biosynthesis of histidine and aromatic amino acids (top right). It is interesting to note that the so-called essential amino acids that cannot be synthesized in human and other organisms generally appear in these extensions. Furthermore, the bottom extension of basic amino acids appears to be most divergent containing multiple pathways for lysine biosynthesis and multiple gene sets for arginine biosynthesis.

Valine/isoleucine biosynthesis, pyruvate => valine / 2-oxobutanoate => isoleucine (module M00019, complete in this genome):
1. Pyruvate => (S)-2-Acetolactate. (S)-2-Acetolactate + CO2 <=> 2 Pyruvate (R00226, EC 2.2.1.6). Catalysed by acetolactate synthase I/II/III large subunit: GU700_24790; acetolactate synthase I/III small subunit: ilvN (GU700_24800).
2. (S)-2-Acetolactate <=> 3-Hydroxy-3-methyl-2-oxobutanoic acid (R05071, EC 1.1.1.86). Catalysed by ketol-acid reductoisomerase: ilvC (GU700_01530).
3. 3-Hydroxy-3-methyl-2-oxobutanoic acid => (R)-2,3-Dihydroxy-3-methylbutanoate. (R)-2,3-Dihydroxy-3-methylbutanoate + NADP+ <=> 3-Hydroxy-3-methyl-2-oxobutanoic acid + NADPH + H+ (R04440, EC 1.1.1.86). Catalysed by ketol-acid reductoisomerase: ilvC.
  Alternative to steps 2-3: (S)-2-Acetolactate => (R)-2,3-Dihydroxy-3-methylbutanoate. (R)-2,3-Dihydroxy-3-methylbutanoate + NADP+ <=> (S)-2-Acetolactate + NADPH + H+ (R04439, EC 1.1.1.86). Catalysed by ketol-acid reductoisomerase: ilvC.
4. (R)-2,3-Dihydroxy-3-methylbutanoate => 3-Methyl-2-oxobutanoic acid. (R)-2,3-Dihydroxy-3-methylbutanoate <=> 3-Methyl-2-oxobutanoic acid + H2O (R04441, EC 4.2.1.9). Catalysed by dihydroxy-acid dehydratase: ilvD (GU700_08655), ilvD (GU700_12155).
5. 3-Methyl-2-oxobutanoic acid <=> L-Valine. L-Valine + 2-Oxoglutarate <=> 3-Methyl-2-oxobutanoic acid + L-Glutamate (R01214, EC 2.6.1.42). Catalysed by branched-chain amino acid aminotransferase: GU700_11610, GU700_19265.
6. New starting compound: 2-Oxobutanoate => (S)-2-Aceto-2-hydroxybutanoate. Pyruvate + 2-Oxobutanoate <=> (S)-2-Aceto-2-hydroxybutanoate + CO2 (R08648, EC 2.2.1.6). Catalysed by acetolactate synthase I/II/III large subunit: GU700_24790; acetolactate synthase I/III small subunit: ilvN.
7. (S)-2-Aceto-2-hydroxybutanoate <=> (R)-3-Hydroxy-3-methyl-2-oxopentanoate (R05069, EC 1.1.1.86). Catalysed by ketol-acid reductoisomerase: ilvC.
8. (R)-3-Hydroxy-3-methyl-2-oxopentanoate => (R)-2,3-Dihydroxy-3-methylpentanoate. (R)-2,3-Dihydroxy-3-methylpentanoate + NADP+ <=> (R)-3-Hydroxy-3-methyl-2-oxopentanoate + NADPH + H+ (R05068, EC 1.1.1.86). Catalysed by ketol-acid reductoisomerase: ilvC.
9. (R)-2,3-Dihydroxy-3-methylpentanoate => (S)-3-Methyl-2-oxopentanoic acid. (R)-2,3-Dihydroxy-3-methylpentanoate <=> (S)-3-Methyl-2-oxopentanoic acid + H2O (R05070, EC 4.2.1.9). Catalysed by dihydroxy-acid dehydratase: ilvD.
10. (S)-3-Methyl-2-oxopentanoic acid <=> L-Isoleucine. L-Isoleucine + 2-Oxoglutarate <=> (S)-3-Methyl-2-oxopentanoic acid + L-Glutamate (R02199, EC 2.6.1.42). Catalysed by branched-chain amino acid aminotransferase: GU700_11610, GU700_19265.

Lysine biosynthesis, succinyl-DAP pathway, aspartate => lysine (module M00016, complete in this genome):
1. L-Aspartate => 4-Phospho-L-aspartate. ATP + L-Aspartate <=> ADP + 4-Phospho-L-aspartate (R00480, EC 2.7.2.4). Catalysed by aspartate kinase: GU700_04110.
2. 4-Phospho-L-aspartate => L-Aspartate 4-semialdehyde. L-Aspartate 4-semialdehyde + Orthophosphate + NADP+ <=> 4-Phospho-L-aspartate + NADPH + H+ (R02291, EC 1.2.1.11). Catalysed by aspartate-semialdehyde dehydrogenase: GU700_12300.
3. L-Aspartate 4-semialdehyde => (2S,4S)-4-Hydroxy-2,3,4,5-tetrahydrodipicolinate. L-Aspartate 4-semialdehyde + Pyruvate <=> (2S,4S)-4-Hydroxy-2,3,4,5-tetrahydrodipicolinate + H2O (R10147, EC 4.3.3.7). Catalysed by 4-hydroxy-tetrahydrodipicolinate synthase: GU700_03015, GU700_14735.
4. (2S,4S)-4-Hydroxy-2,3,4,5-tetrahydrodipicolinate => 2,3,4,5-Tetrahydrodipicolinate. 2,3,4,5-Tetrahydrodipicolinate + NAD+ + H2O <=> (2S,4S)-4-Hydroxy-2,3,4,5-tetrahydrodipicolinate + NADH + H+ (R04198, EC 1.17.1.8). Catalysed by 4-hydroxy-tetrahydrodipicolinate reductase: GU700_11295. Alternatively: 2,3,4,5-Tetrahydrodipicolinate + NADP+ + H2O <=> (2S,4S)-4-Hydroxy-2,3,4,5-tetrahydrodipicolinate + NADPH + H+ (R04199, EC 1.17.1.8). Catalysed by 4-hydroxy-tetrahydrodipicolinate reductase: GU700_11295.
5. 2,3,4,5-Tetrahydrodipicolinate => N-Succinyl-2-L-amino-6-oxoheptanedioate. Succinyl-CoA + 2,3,4,5-Tetrahydrodipicolinate + H2O <=> CoA + N-Succinyl-2-L-amino-6-oxoheptanedioate (R04365, EC 2.3.1.117). Catalysed by 2,3,4,5-tetrahydropyridine-2,6-dicarboxylate N-succinyltransferase: dapD (GU700_07755).
6. N-Succinyl-2-L-amino-6-oxoheptanedioate => N-Succinyl-LL-2,6-diaminoheptanedioate. N-Succinyl-LL-2,6-diaminoheptanedioate + 2-Oxoglutarate <=> N-Succinyl-2-L-amino-6-oxoheptanedioate + L-Glutamate (R04475, EC 2.6.1.17). Catalysed by acetylornithine/N-succinyldiaminopimelate aminotransferase: GU700_20100; N-succinyldiaminopimelate aminotransferase: GU700_11345.
7. N-Succinyl-LL-2,6-diaminoheptanedioate => LL-2,6-Diaminoheptanedioate. N-Succinyl-LL-2,6-diaminoheptanedioate + H2O <=> Succinate + LL-2,6-Diaminoheptanedioate (R02734, EC 3.5.1.18). Catalysed by succinyl-diaminopimelate desuccinylase: dapE (GU700_07440).
8. LL-2,6-Diaminoheptanedioate <=> meso-2,6-Diaminoheptanedioate (R02735, EC 5.1.1.7). Catalysed by diaminopimelate epimerase: GU700_12395.
9. meso-2,6-Diaminoheptanedioate => L-Lysine. meso-2,6-Diaminoheptanedioate <=> L-Lysine + CO2 (R00451, EC 4.1.1.20). Catalysed by diaminopimelate decarboxylase: lysA (GU700_08000), GU700_15835.

Methionine biosynthesis, aspartate => homoserine => methionine (module M00017, complete in this genome):
1. L-Aspartate => 4-Phospho-L-aspartate. Reaction R00480 (GU700_04110), as in step 1 of module M00016.
2. 4-Phospho-L-aspartate => L-Aspartate 4-semialdehyde. Reaction R02291 (GU700_12300), as in step 2 of module M00016.
3. L-Aspartate 4-semialdehyde => L-Homoserine. L-Homoserine + NAD+ <=> L-Aspartate 4-semialdehyde + NADH + H+ (R01773, EC 1.1.1.3). Catalysed by homoserine dehydrogenase: GU700_08725. Alternatively: L-Homoserine + NADP+ <=> L-Aspartate 4-semialdehyde + NADPH + H+ (R01775, EC 1.1.1.3). Catalysed by homoserine dehydrogenase: GU700_08725.
4. L-Homoserine => O-Succinyl-L-homoserine. Succinyl-CoA + L-Homoserine <=> CoA + O-Succinyl-L-homoserine (R01777, EC 2.3.1.46). Catalysed by homoserine O-acetyltransferase/O-succinyltransferase: GU700_07050, GU700_15595, GU700_20060.
5. O-Succinyl-L-homoserine => L-Cystathionine. O-Succinyl-L-homoserine + L-Cysteine <=> L-Cystathionine + Succinate (R03260, EC 2.5.1.48). Catalysed by cystathionine gamma-synthase: GU700_13055.
6. From the product of step 3: L-Homoserine => O-Phospho-L-homoserine. ATP + L-Homoserine <=> ADP + O-Phospho-L-homoserine (R01771, EC 2.7.1.39). Catalysed by homoserine kinase type II: thrB (GU700_11735).
7. O-Phospho-L-homoserine => L-Cystathionine. Reaction R13363. No gene is listed for this step.
8. L-Cystathionine => L-Homocysteine. L-Cystathionine + H2O <=> L-Homocysteine + Ammonia + Pyruvate (R01286, EC 4.4.1.13). Catalysed by cysteine-S-conjugate beta-lyase: metC (GU700_21035).
9. L-Homocysteine => L-Methionine. 5-Methyltetrahydrofolate + L-Homocysteine <=> Tetrahydrofolate + L-Methionine (R00946, EC 2.1.1.13). Catalysed by 5-methyltetrahydrofolate--homocysteine methyltransferase: metH (GU700_07600).

Histidine biosynthesis, PRPP => histidine (module M00026, complete in this genome):
1. 5-Phospho-alpha-D-ribose 1-diphosphate => 1-(5-Phospho-D-ribosyl)-ATP. 1-(5-Phospho-D-ribosyl)-ATP + Diphosphate <=> ATP + 5-Phospho-alpha-D-ribose 1-diphosphate (R01071, EC 2.4.2.17). Catalysed by ATP phosphoribosyltransferase: GU700_06840; ATP phosphoribosyltransferase regulatory subunit: GU700_06845.
2. 1-(5-Phospho-D-ribosyl)-ATP => Phosphoribosyl-AMP. 1-(5-Phospho-D-ribosyl)-ATP + H2O <=> Phosphoribosyl-AMP + Diphosphate (R04035, EC 3.6.1.31). Catalysed by phosphoribosyl-ATP pyrophosphohydrolase: GU700_11520.
3. Phosphoribosyl-AMP => 5-(5-Phospho-D-ribosylaminoformimino)-1-(5-phosphoribosyl)-imidazole-4-carboxamide. Phosphoribosyl-AMP + H2O <=> 5-(5-Phospho-D-ribosylaminoformimino)-1-(5-phosphoribosyl)-imidazole-4-carboxamide (R04037, EC 3.5.4.19). Catalysed by phosphoribosyl-AMP cyclohydrolase: hisI (GU700_10235).
4. 5-(5-Phospho-D-ribosylaminoformimino)-1-(5-phosphoribosyl)-imidazole-4-carboxamide <=> N-(5'-Phospho-D-1'-ribulosylformimino)-5-amino-1-(5''-phospho-D-ribosyl)-4-imidazolecarboxamide (R04640, EC 5.3.1.16). Catalysed by phosphoribosylformimino-5-aminoimidazole carboxamide ribotide isomerase: GU700_08310, hisA (GU700_11510).
5. N-(5'-Phospho-D-1'-ribulosylformimino)-5-amino-1-(5''-phospho-D-ribosyl)-4-imidazolecarboxamide => D-erythro-1-(Imidazol-4-yl)glycerol 3-phosphate. N-(5'-Phospho-D-1'-ribulosylformimino)-5-amino-1-(5''-phospho-D-ribosyl)-4-imidazolecarboxamide + L-Glutamine <=> D-erythro-1-(Imidazol-4-yl)glycerol 3-phosphate + 1-(5'-Phosphoribosyl)-5-amino-4-imidazolecarboxamide + L-Glutamate (R04558, EC 4.3.2.10). Catalysed by imidazole glycerol-phosphate synthase subunit HisF: hisF (GU700_11515); imidazole glycerol-phosphate synthase subunit HisH: hisH (GU700_11505).
6. D-erythro-1-(Imidazol-4-yl)glycerol 3-phosphate => 3-(Imidazol-4-yl)-2-oxopropyl phosphate. D-erythro-1-(Imidazol-4-yl)glycerol 3-phosphate <=> 3-(Imidazol-4-yl)-2-oxopropyl phosphate + H2O (R03457, EC 4.2.1.19). Catalysed by imidazoleglycerol-phosphate dehydratase: hisB (GU700_11495).
7. 3-(Imidazol-4-yl)-2-oxopropyl phosphate => L-Histidinol phosphate. L-Histidinol phosphate + 2-Oxoglutarate <=> 3-(Imidazol-4-yl)-2-oxopropyl phosphate + L-Glutamate (R03243, EC 2.6.1.9). Catalysed by histidinol-phosphate aminotransferase: GU700_07640.
8. L-Histidinol phosphate => L-Histidinol. L-Histidinol phosphate + H2O <=> L-Histidinol + Orthophosphate (R03013, EC 3.1.3.15). Catalysed by histidinol-phosphatase: GU700_18000, hisN (GU700_22920).
9. L-Histidinol => L-Histidinal. L-Histidinol + NAD+ <=> L-Histidinal + NADH + H+ (R03012, EC 1.1.1.23). Catalysed by histidinol dehydrogenase: hisD (GU700_08815).
10. L-Histidinal => L-Histidine. L-Histidinal + H2O + NAD+ <=> L-Histidine + NADH + H+ (R01163, EC 1.1.1.23). Catalysed by histidinol dehydrogenase: hisD.

Shikimate pathway, phosphoenolpyruvate + erythrose-4P => chorismate (module M00022, complete in this genome):
1. Phosphoenolpyruvate + D-Erythrose 4-phosphate => 2-Dehydro-3-deoxy-D-arabino-heptonate 7-phosphate. Phosphoenolpyruvate + D-Erythrose 4-phosphate + H2O <=> 2-Dehydro-3-deoxy-D-arabino-heptonate 7-phosphate + Orthophosphate (R01826, EC 2.5.1.54). Catalysed by 3-deoxy-7-phosphoheptulonate synthase: GU700_08870.
2. 2-Dehydro-3-deoxy-D-arabino-heptonate 7-phosphate => 3-Dehydroquinate. 2-Dehydro-3-deoxy-D-arabino-heptonate 7-phosphate <=> 3-Dehydroquinate + Orthophosphate (R03083, EC 4.2.3.4). Catalysed by shikimate kinase / 3-dehydroquinate synthase: GU700_07390.
3. 3-Dehydroquinate => 3-Dehydroshikimate. 3-Dehydroquinate <=> 3-Dehydroshikimate + H2O (R03084, EC 4.2.1.10). Catalysed by 3-dehydroquinate dehydratase II: aroQ (GU700_04860).
4. 3-Dehydroshikimate => Shikimate. Shikimate + NADP+ <=> 3-Dehydroshikimate + NADPH + H+ (R02413, EC 1.1.1.25). Catalysed by shikimate dehydrogenase: GU700_06800.
5. Shikimate => Shikimate 3-phosphate. ATP + Shikimate <=> ADP + Shikimate 3-phosphate (R02412, EC 2.7.1.71). Catalysed by shikimate kinase / 3-dehydroquinate synthase: GU700_07390.
6. Shikimate 3-phosphate => 5-O-(1-Carboxyvinyl)-3-phosphoshikimate. Phosphoenolpyruvate + Shikimate 3-phosphate <=> Orthophosphate + 5-O-(1-Carboxyvinyl)-3-phosphoshikimate (R03460, EC 2.5.1.19). Catalysed by 3-phosphoshikimate 1-carboxyvinyltransferase: aroA (GU700_09520).
7. 5-O-(1-Carboxyvinyl)-3-phosphoshikimate => Chorismate. 5-O-(1-Carboxyvinyl)-3-phosphoshikimate <=> Chorismate + Orthophosphate (R01714, EC 4.2.3.5). Catalysed by chorismate synthase: aroC (GU700_13695).

Tryptophan biosynthesis, chorismate => tryptophan (module M00023, complete in this genome):
1. Chorismate => Anthranilate. Chorismate + Ammonia <=> Anthranilate + Pyruvate + H2O (R00985, EC 4.1.3.27). Catalysed by anthranilate synthase component I: trpE (GU700_23430); anthranilate synthase component II: GU700_23435. Alternatively: Chorismate + L-Glutamine <=> Anthranilate + Pyruvate + L-Glutamate (R00986, EC 4.1.3.27). Catalysed by anthranilate synthase component I: trpE; anthranilate synthase component II: GU700_23435.
2. Anthranilate => N-(5-Phospho-D-ribosyl)anthranilate. N-(5-Phospho-D-ribosyl)anthranilate + Diphosphate <=> Anthranilate + 5-Phospho-alpha-D-ribose 1-diphosphate (R01073, EC 2.4.2.18). Catalysed by anthranilate phosphoribosyltransferase: trpD (GU700_23440).
3. N-(5-Phospho-D-ribosyl)anthranilate <=> 1-(2-Carboxyphenylamino)-1-deoxy-D-ribulose 5-phosphate (R03509, EC 5.3.1.24). Catalysed by phosphoribosylanthranilate isomerase: GU700_00605.
4. 1-(2-Carboxyphenylamino)-1-deoxy-D-ribulose 5-phosphate => Indoleglycerol phosphate. 1-(2-Carboxyphenylamino)-1-deoxy-D-ribulose 5-phosphate <=> Indoleglycerol phosphate + CO2 + H2O (R03508, EC 4.1.1.48). Catalysed by indole-3-glycerol phosphate synthase: trpC (GU700_23445).
5. Indoleglycerol phosphate => L-Tryptophan. L-Serine + Indoleglycerol phosphate <=> L-Tryptophan + D-Glyceraldehyde 3-phosphate + H2O (R02722, EC 4.2.1.20). Catalysed by tryptophan synthase alpha chain: GU700_22270; tryptophan synthase beta chain: trpB (GU700_00600).

Ornithine biosynthesis, glutamate => ornithine (module M00028, complete in this genome):
1. L-Glutamate => N-Acetyl-L-glutamate. Acetyl-CoA + L-Glutamate <=> CoA + N-Acetyl-L-glutamate (R00259, EC 2.3.1.1). Catalysed by glutamate N-acetyltransferase / amino-acid N-acetyltransferase: argJ (GU700_01660).
2. N-Acetyl-L-glutamate => N-Acetyl-L-glutamate 5-phosphate. ATP + N-Acetyl-L-glutamate <=> ADP + N-Acetyl-L-glutamate 5-phosphate (R02649, EC 2.7.2.8). Catalysed by acetylglutamate kinase: argB (GU700_10615).
3. N-Acetyl-L-glutamate 5-phosphate => N-Acetyl-L-glutamate 5-semialdehyde. N-Acetyl-L-glutamate 5-semialdehyde + Orthophosphate + NADP+ <=> N-Acetyl-L-glutamate 5-phosphate + NADPH + H+ (R03443, EC 1.2.1.38). Catalysed by N-acetyl-gamma-glutamyl-phosphate reductase: argC (GU700_22420).
4. N-Acetyl-L-glutamate 5-semialdehyde => N-Acetylornithine. N-Acetylornithine + 2-Oxoglutarate <=> N-Acetyl-L-glutamate 5-semialdehyde + L-Glutamate (R02283, EC 2.6.1.11). Catalysed by acetylornithine/N-succinyldiaminopimelate aminotransferase: GU700_20100.
5. N-Acetylornithine => L-Ornithine. N-Acetylornithine + H2O <=> Acetate + L-Ornithine (R00669, EC 3.5.1.16). Catalysed by acetylornithine deacetylase: argE (GU700_01845). Alternatively: N-Acetylornithine + L-Glutamate <=> L-Ornithine + N-Acetyl-L-glutamate (R02282, EC 2.3.1.35). Catalysed by glutamate N-acetyltransferase / amino-acid N-acetyltransferase: argJ.

Glycolysis, core module involving three-carbon compounds (module M00002, complete in this genome):
1. Glycerone phosphate <=> D-Glyceraldehyde 3-phosphate. D-Glyceraldehyde 3-phosphate <=> Glycerone phosphate (R01015, EC 5.3.1.1). Catalysed by triosephosphate isomerase (TIM): GU700_23420.
2. D-Glyceraldehyde 3-phosphate <=> 3-Phospho-D-glyceroyl phosphate. D-Glyceraldehyde 3-phosphate + Orthophosphate + NAD+ <=> 3-Phospho-D-glyceroyl phosphate + NADH + H+ (R01061, EC 1.2.1.12). Catalysed by glyceraldehyde 3-phosphate dehydrogenase (phosphorylating): gap (GU700_10740).
3. 3-Phospho-D-glyceroyl phosphate <=> 3-Phospho-D-glycerate. ATP + 3-Phospho-D-glycerate <=> ADP + 3-Phospho-D-glyceroyl phosphate (R01512, EC 2.7.2.3). Catalysed by phosphoglycerate kinase: pgk (GU700_10750).
4. 3-Phospho-D-glycerate <=> 2-Phospho-D-glycerate. 2-Phospho-D-glycerate <=> 3-Phospho-D-glycerate (R01518, EC 5.4.2.11). Catalysed by 2,3-bisphosphoglycerate-dependent phosphoglycerate mutase: GU700_05610, GU700_11290.
5. 2-Phospho-D-glycerate <=> Phosphoenolpyruvate. 2-Phospho-D-glycerate <=> Phosphoenolpyruvate + H2O (R00658, EC 4.2.1.11). Catalysed by enolase 1/2/3: GU700_12730.
6. Phosphoenolpyruvate => Pyruvate. ATP + Pyruvate <=> ADP + Phosphoenolpyruvate (R00200, EC 2.7.1.40). Catalysed by pyruvate kinase: pyk (GU700_12515).

Pentose phosphate pathway, non-oxidative phase, fructose-6P => ribose-5P (module M00007, complete in this genome):
1. D-Fructose 6-phosphate + D-Glyceraldehyde 3-phosphate <=> D-Erythrose 4-phosphate + D-Xylulose 5-phosphate (R01067, EC 2.2.1.1). Catalysed by transketolase: tkt (GU700_22550).
2. D-Erythrose 4-phosphate + D-Fructose 6-phosphate <=> Sedoheptulose 7-phosphate + D-Glyceraldehyde 3-phosphate. Sedoheptulose 7-phosphate + D-Glyceraldehyde 3-phosphate <=> D-Erythrose 4-phosphate + D-Fructose 6-phosphate (R08575, EC 2.2.1.2). Catalysed by transaldolase / glucose-6-phosphate isomerase: GU700_22555.
3. Sedoheptulose 7-phosphate + D-Glyceraldehyde 3-phosphate <=> D-Ribose 5-phosphate + D-Xylulose 5-phosphate (R01641, EC 2.2.1.1). Catalysed by transketolase: tkt.
4. D-Xylulose 5-phosphate <=> D-Ribulose 5-phosphate. D-Ribulose 5-phosphate <=> D-Xylulose 5-phosphate (R01529, EC 5.1.3.1). Catalysed by ribulose-phosphate 3-epimerase: GU700_04280.
5. D-Ribulose 5-phosphate <=> D-Ribose 5-phosphate. D-Ribose 5-phosphate <=> D-Ribulose 5-phosphate (R01056, EC 5.3.1.6). Catalysed by ribose 5-phosphate isomerase A: rpiA (GU700_10400).

Serine biosynthesis, glycerate-3P => serine (module M00020, complete in this genome):
1. 3-Phospho-D-glycerate <=> 3-Phosphonooxypyruvate. 3-Phospho-D-glycerate + NAD+ <=> 3-Phosphonooxypyruvate + NADH + H+ (R01513, EC 1.1.1.95). Catalysed by D-3-phosphoglycerate dehydrogenase / 2-oxoglutarate reductase: GU700_02835, serA (GU700_05510).
2. 3-Phosphonooxypyruvate <=> O-Phospho-L-serine. O-Phospho-L-serine + 2-Oxoglutarate <=> 3-Phosphonooxypyruvate + L-Glutamate (R04173, EC 2.6.1.52). Catalysed by phosphoserine aminotransferase: GU700_02830.
3. O-Phospho-L-serine => L-Serine. O-Phospho-L-serine + H2O <=> L-Serine + Orthophosphate (R00582, EC 3.1.3.3). Catalysed by phosphoserine phosphatase: serB (GU700_12050).

Citrate cycle, first carbon oxidation, oxaloacetate => 2-oxoglutarate (module M00010, complete in this genome):
1. Oxaloacetate + Acetyl-CoA => Citrate. Citrate + CoA <=> Acetyl-CoA + H2O + Oxaloacetate (R00351, EC 2.3.3.1). Catalysed by citrate synthase: gltA (GU700_23485).
2. Citrate => Isocitrate. Citrate <=> cis-Aconitate + H2O (R01325, EC 4.2.1.3). Catalysed by aconitate hydratase A / 2-methylisocitrate dehydratase: acnA (GU700_11950). Then: Isocitrate <=> cis-Aconitate + H2O (R01900, EC 4.2.1.3). Catalysed by aconitate hydratase A / 2-methylisocitrate dehydratase: acnA. Alternatively: Citrate <=> Isocitrate (R01324, EC 4.2.1.3). Catalysed by aconitate hydratase A / 2-methylisocitrate dehydratase: acnA.
3. Isocitrate => 2-Oxoglutarate. Isocitrate + NADP+ <=> Oxalosuccinate + NADPH + H+ (R01899, EC 1.1.1.42). Catalysed by isocitrate dehydrogenase: GU700_14470. Then: Oxalosuccinate <=> 2-Oxoglutarate + CO2 (R00268, EC 1.1.1.42). Catalysed by isocitrate dehydrogenase: GU700_14470. Alternatively: Isocitrate + NADP+ <=> 2-Oxoglutarate + CO2 + NADPH + H+ (R00267, EC 1.1.1.42). Catalysed by isocitrate dehydrogenase: GU700_14470.

Proline biosynthesis, glutamate => proline (module M00015, complete in this genome):
1. L-Glutamate => L-Glutamyl 5-phosphate. ATP + L-Glutamate <=> ADP + L-Glutamyl 5-phosphate (R00239, EC 2.7.2.11). Catalysed by glutamate 5-kinase: GU700_13110.
2. L-Glutamyl 5-phosphate => L-Glutamate 5-semialdehyde. L-Glutamate 5-semialdehyde + Orthophosphate + NADP+ <=> L-Glutamyl 5-phosphate + NADPH + H+ (R03313, EC 1.2.1.41). Catalysed by glutamate-5-semialdehyde dehydrogenase: GU700_13115.
3. L-Glutamate 5-semialdehyde => (S)-1-Pyrroline-5-carboxylate. L-Glutamate 5-semialdehyde <=> (S)-1-Pyrroline-5-carboxylate + H2O (R03314). Non-enzymatic.
4. (S)-1-Pyrroline-5-carboxylate => L-Proline. L-Proline + NADP+ <=> (S)-1-Pyrroline-5-carboxylate + NADPH + H+ (R01251, EC 1.5.1.2). Catalysed by pyrroline-5-carboxylate reductase: GU700_18105.

Arginine biosynthesis, ornithine => arginine (module M00844, complete in this genome):
1. Carbamoyl phosphate + L-Ornithine => L-Citrulline. Carbamoyl phosphate + L-Ornithine <=> Orthophosphate + L-Citrulline (R01398, EC 2.1.3.3). Catalysed by ornithine carbamoyltransferase: argF (GU700_20105).
2. L-Citrulline + L-Aspartate => N-(L-Arginino)succinate. ATP + L-Citrulline + L-Aspartate <=> AMP + Diphosphate + N-(L-Arginino)succinate (R01954, EC 6.3.4.5). Catalysed by argininosuccinate synthase: GU700_10375.
3. N-(L-Arginino)succinate => L-Arginine + Fumarate. N-(L-Arginino)succinate <=> Fumarate + L-Arginine (R01086, EC 4.3.2.1). Catalysed by argininosuccinate lyase: argH (GU700_15180).

Cysteine biosynthesis, serine => cysteine (module M00021, complete in this genome):
1. L-Serine => O-Acetyl-L-serine. L-Serine + Acetyl-CoA <=> O-Acetyl-L-serine + CoA (R00586, EC 2.3.1.30). Catalysed by serine O-acetyltransferase: cysE (GU700_07125), cysE (GU700_09420).
2. O-Acetyl-L-serine + Hydrogen sulfide => L-Cysteine. O-Acetyl-L-serine + Hydrogen sulfide <=> L-Cysteine + Acetate (R00897, EC 2.5.1.47). Catalysed by cysteine synthase: cysK (GU700_04190), GU700_06295.

Phenylalanine biosynthesis, chorismate => phenylpyruvate => phenylalanine (module M00024, partly present):
1. Chorismate <=> Prephenate (R01715, EC 5.4.99.5). Catalysed by chorismate mutase: GU700_02795.
2. Prephenate => Phenylpyruvate. Prephenate <=> Phenylpyruvate + H2O + CO2 (R01373, EC 4.2.1.51). Catalysed by prephenate dehydratase: GU700_01770.
3. Phenylpyruvate => L-Phenylalanine. L-Phenylalanine + 2-Oxoglutarate <=> Phenylpyruvate + L-Glutamate (R00694, EC 2.6.1.1, 2.6.1.9). Catalysed by aspartate aminotransferase: GU700_09250; histidinol-phosphate aminotransferase: GU700_07640.

Isoleucine biosynthesis, pyruvate => 2-oxobutanoate (module M00535, partly present):
1. Pyruvate => (R)-2-Methylmalate. Reaction R07399. No gene is listed for this step.
2. (R)-2-Methylmalate => 2-Methylmaleate. (R)-2-Methylmalate <=> 2-Methylmaleate + H2O (R03896, EC 4.2.1.35). Catalysed by 3-isopropylmalate/(R)-2-methylmalate dehydratase large subunit: leuC (GU700_21580); 3-isopropylmalate/(R)-2-methylmalate dehydratase small subunit: leuD (GU700_01570).
3. 2-Methylmaleate => D-erythro-3-Methylmalate. 2-Methylmaleate + H2O <=> D-erythro-3-Methylmalate (R03898, EC 4.2.1.35). Catalysed by 3-isopropylmalate/(R)-2-methylmalate dehydratase large subunit: leuC; 3-isopropylmalate/(R)-2-methylmalate dehydratase small subunit: leuD.
4. D-erythro-3-Methylmalate => 2-Oxobutanoate. 2-Oxobutanoate + CO2 + NADH + H+ <=> D-erythro-3-Methylmalate + NAD+ (R00994, EC 1.1.1.85). Catalysed by 3-isopropylmalate dehydrogenase: leuB (GU700_11375).

Further reactions:
  N-Acetyl-L-citrulline => L-Citrulline. N-Acetyl-L-citrulline + H2O <=> Acetate + L-Citrulline (R09107, EC 3.5.1.16). Catalysed by acetylornithine deacetylase: argE.
  L-Threonine => 2-Oxobutanoate. L-Threonine <=> 2-Oxobutanoate + Ammonia (R00996, EC 4.3.1.19). Catalysed by threonine dehydratase: ilvA (GU700_13900).
  L-Methionine => S-Adenosyl-L-methionine. Orthophosphate + Diphosphate + S-Adenosyl-L-methionine <=> ATP + L-Methionine + H2O (R00177, EC 2.5.1.6). Catalysed by S-adenosylmethionine synthetase: GU700_15265.
  S-Adenosyl-L-homocysteine => S-Ribosyl-L-homocysteine. S-Adenosyl-L-homocysteine + H2O <=> S-Ribosyl-L-homocysteine + Adenine (R00194, EC 3.2.2.9). Catalysed by adenosylhomocysteine nucleosidase: GU700_16010.
  L-Arginine => L-Ornithine + Urea. L-Arginine + H2O <=> L-Ornithine + Urea (R00551, EC 3.5.3.1). Catalysed by arginase: rocF (GU700_02215).
  O-Phospho-L-homoserine => L-Threonine. O-Phospho-L-homoserine + H2O <=> L-Threonine + Orthophosphate (R01466, EC 4.2.3.1). Catalysed by threonine synthase: GU700_15025.
  D-Fructose 1,6-bisphosphate <=> D-Glyceraldehyde 3-phosphate. D-Fructose 1,6-bisphosphate <=> Glycerone phosphate + D-Glyceraldehyde 3-phosphate (R01068, EC 4.1.2.13). Catalysed by fructose-bisphosphate aldolase, class II: GU700_10755.
  Prephenate => 3-(4-Hydroxyphenyl)pyruvate. Prephenate + NAD+ <=> 3-(4-Hydroxyphenyl)pyruvate + CO2 + NADH + H+ (R01728, EC 1.3.1.12). Catalysed by cyclohexadieny/prephenate dehydrogenase: GU700_07645.
  3-(4-Hydroxyphenyl)pyruvate => L-Tyrosine. L-Tyrosine + 2-Oxoglutarate <=> 3-(4-Hydroxyphenyl)pyruvate + L-Glutamate (R00734, EC 2.6.1.1, 2.6.1.9). Catalysed by aspartate aminotransferase: GU700_09250; histidinol-phosphate aminotransferase: GU700_07640.
  L-Arogenate => L-Tyrosine. L-Arogenate + NAD+ <=> L-Tyrosine + CO2 + NADH + H+ (R00732, EC 1.3.1.43). Catalysed by cyclohexadieny/prephenate dehydrogenase: GU700_07645.
  L-Arogenate => L-Phenylalanine. L-Arogenate <=> L-Phenylalanine + H2O + CO2 (R00691, EC 4.2.1.51). Catalysed by prephenate dehydratase: GU700_01770.
  D-Ribose 5-phosphate => 5-Phospho-alpha-D-ribose 1-diphosphate. ATP + D-Ribose 5-phosphate <=> AMP + 5-Phospho-alpha-D-ribose 1-diphosphate (R01049, EC 2.7.6.1). Catalysed by ribose-phosphate pyrophosphokinase: prs (GU700_19030).
  3-Methyl-2-oxobutanoic acid => alpha-Isopropylmalate. alpha-Isopropylmalate + CoA <=> Acetyl-CoA + 3-Methyl-2-oxobutanoic acid + H2O (R01213, EC 2.3.3.13). Catalysed by 2-isopropylmalate synthase: GU700_12150.
  alpha-Isopropylmalate => (2R,3S)-3-Isopropylmalate. (2R,3S)-3-Isopropylmalate <=> alpha-Isopropylmalate (R10170, EC 4.2.1.33). Catalysed by 3-isopropylmalate/(R)-2-methylmalate dehydratase large subunit: leuC; 3-isopropylmalate/(R)-2-methylmalate dehydratase small subunit: leuD.
  (2R,3S)-3-Isopropylmalate => 4-Methyl-2-oxopentanoate. (2R,3S)-3-Isopropylmalate + NAD+ <=> 4-Methyl-2-oxopentanoate + CO2 + NADH + H+ (R10052, EC 1.1.1.85). Catalysed by 3-isopropylmalate dehydrogenase: leuB.
  L-Aspartate <=> Oxaloacetate. L-Aspartate + 2-Oxoglutarate <=> Oxaloacetate + L-Glutamate (R00355, EC 2.6.1.1). Catalysed by aspartate aminotransferase: GU700_09250.
  L-Aspartate => L-Asparagine. ATP + L-Aspartate + L-Glutamine + H2O <=> AMP + Diphosphate + L-Asparagine + L-Glutamate (R00578, EC 6.3.5.4). Catalysed by asparagine synthase (glutamine-hydrolysing): GU700_24810.
  L-Glutamate => L-Glutamine. ATP + L-Glutamate + Ammonia <=> ADP + Orthophosphate + L-Glutamine (R00253, EC 6.3.1.2). Catalysed by glutamine synthetase: GU700_10790, glnA (GU700_10795).
  L-Glutamine => L-Glutamate. 2 L-Glutamate + NADP+ <=> L-Glutamine + 2-Oxoglutarate + NADPH + H+ (R00114, EC 1.4.1.13). Catalysed by glutamate synthase (NADPH) large chain: gltB (GU700_15080); glutamate synthase (NADPH) small chain: gltD (GU700_15085).
  L-Threonine <=> Glycine. L-Threonine <=> Glycine + Acetaldehyde (R00751, EC 4.1.2.48). Catalysed by threonine aldolase: GU700_14365, GU700_23345.
  Glycine <=> L-Serine. 5,10-Methylenetetrahydrofolate + Glycine + H2O <=> Tetrahydrofolate + L-Serine (R00945, EC 2.1.2.1). Catalysed by glycine hydroxymethyltransferase: GU700_14635.
  L-Serine => Pyruvate. L-Serine <=> Pyruvate + Ammonia (R00220, EC 4.3.1.17, 4.3.1.19). Catalysed by L-serine dehydratase: GU700_17955; threonine dehydratase: ilvA.
  L-Ornithine => L-Proline. L-Ornithine <=> L-Proline + Ammonia (R00671, EC 4.3.1.12). Catalysed by ornithine cyclodeaminase: GU700_12815.
  (S)-1-Pyrroline-5-carboxylate => L-Proline. L-Proline + NAD+ <=> (S)-1-Pyrroline-5-carboxylate + NADH + H+ (R01248, EC 1.5.1.2). Catalysed by pyrroline-5-carboxylate reductase: GU700_18105.
  O-Phospho-L-serine => L-Cysteine. O-Phospho-L-serine + Hydrogen sulfide <=> L-Cysteine + Orthophosphate (R07274, EC 2.5.1.47). Catalysed by cysteine synthase: cysK, GU700_06295.
  L-Histidinol => L-Histidine. L-Histidinol + 2 NAD+ + H2O <=> L-Histidine + 2 NADH + 2 H+ (R01158, EC 1.1.1.23). Catalysed by histidinol dehydrogenase: hisD.
  L-Leucine <=> 4-Methyl-2-oxopentanoate. L-Leucine + 2-Oxoglutarate <=> 4-Methyl-2-oxopentanoate + L-Glutamate (R01090, EC 2.6.1.42). Catalysed by branched-chain amino acid aminotransferase: GU700_11610, GU700_19265.

Modules complete in this genome:
  Valine/isoleucine biosynthesis, pyruvate => valine / 2-oxobutanoate => isoleucine (M00019)
  Serine biosynthesis, glycerate-3P => serine (M00020)
  Cysteine biosynthesis, serine => cysteine (M00021)
  Shikimate pathway, phosphoenolpyruvate + erythrose-4P => chorismate (M00022)
  Tryptophan biosynthesis, chorismate => tryptophan (M00023)
  Histidine biosynthesis, PRPP => histidine (M00026)
  Ornithine biosynthesis, glutamate => ornithine (M00028)
  Citrate cycle, first carbon oxidation, oxaloacetate => 2-oxoglutarate (M00010)
  Glycolysis, core module involving three-carbon compounds (M00002)
  PRPP biosynthesis, ribose-5P => PRPP (M00005)
  Pentose phosphate pathway, non-oxidative phase, fructose-6P => ribose-5P (M00007)
  Proline biosynthesis, glutamate => proline (M00015)
  Lysine biosynthesis, succinyl-DAP pathway, aspartate => lysine (M00016)
  Methionine biosynthesis, aspartate => homoserine => methionine (M00017)
  Threonine biosynthesis, aspartate => homoserine => threonine (M00018)
  Isoleucine biosynthesis, threonine => 2-oxobutanoate => isoleucine (M00570)
  Leucine biosynthesis, 2-oxoisovalerate => 2-oxoisocaproate (M00432)
  Arginine biosynthesis, ornithine => arginine (M00844)
